AGORA2 Bacillus cereus 172560W: Glycerophospholipid metabolism (part 2 of 2)
Organism: Bacillus cereus 172560W
199 reactions and 87 genes.

98. isotetradecanoyl-phosphatidate cytidylyltransferase (DASYNI14), EC 2.7.7.41
   CTP + H+ + 1,2-diisotetradecanoyl-sn-glycerol 3-phosphate (12-methyl-tridecanoyl, iso-C14) => CDP-1,2-diisotetradecanoylglycerol (12-methyl-tridecanoyl, iso-C14) + Diphosphate  (cytosol)
   Genes: BCERE0005_RS17900 or WP_000813592.1
   MetaNetX MNXR80503

99. isotetradecanoyl-CDPdiacylglycerolsn-glycerol-3-phosphate 3-phosphatidyltransferase (PGSAI14), EC 2.7.8.5
   CDP-1,2-diisotetradecanoylglycerol (12-methyl-tridecanoyl, iso-C14) + Glycerol 3-phosphate => CMP + H+ + Phosphatidylglycerophosphate (12-methyltridecanoyl, iso-C14)  (cytosol)
   Genes: WP_001052970.1 or BCERE0005_RS18095
   MetaNetX MNXR28718

100. isotetradecanoyl-Phosphatidylglycerophosphate phosphohydrolase (PGPPI14), EC 3.1.3.27
   H2O + Phosphatidylglycerophosphate (12-methyltridecanoyl, iso-C14) => Phosphatidylglycerol (12-methyltridecanoyl, iso-C14) + phosphate  (cytosol)
   Genes: WP_000665094.1 or (BCERE0005_RS22515 or BCERE0005_RS10510 or BCERE0005_RS06120)
   MetaNetX MNXR28724

101. isotetradecanoyl-CDPdiacylglycerol-serine O-phosphatidyltransferase (PSSAI14), EC 2.7.8.8
   CDP-1,2-diisotetradecanoylglycerol (12-methyl-tridecanoyl, iso-C14) + L-serine => CMP + H+ + Phosphatidylserine (12-methyl-tridecanoyl, iso-C14)  (cytosol)
   Genes: BCERE0005_RS06765 or WP_033685785.1 or WP_000483080.1 or WP_000285417.1 or BCERE0005_RS04635 or BCERE0005_RS16010
   MetaNetX MNXR28685

102. isotetradecanoyl-phosphatidylserine decarboxylase (PSDI14), EC 4.1.1.65
   H+ + Phosphatidylserine (12-methyl-tridecanoyl, iso-C14) => CO2 + Phosphatidylethanolamine (12-methyl-tridecanoyl, iso-C14)  (cytosol)
   Genes: BCERE0005_RS20180
   MetaNetX MNXR28691

103. isopentadecanoyl-glycerol-3-phosphate O-acyltransferase (G3PATI15), EC 2.3.1.15
   Glycerol 3-phosphate + H+ + fa3coa,Iso-C15:0 CoA Isopentadecanoyl-CoA => 1-isopentadecanoyl-sn-glycerol 3-phosphate (13-methyl-tetradecanoyl, iso-C15) + CoA  (cytosol)
   Genes: (WP_000258974.1 or WP_000610871.1) or (BCERE0005_RS16580 and BCERE0005_RS17745)
   MetaNetX MNXR28665

104. isopentadecanoyl-1-acylglycerol-3-phosphate O-acyltransferase (ACOAAGPATI15), EC 2.3.1.51
   1-isopentadecanoyl-sn-glycerol 3-phosphate (13-methyl-tetradecanoyl, iso-C15) + fa3coa,Iso-C15:0 CoA Isopentadecanoyl-CoA => CoA + H+ + 1,2-diisopentadecanoyl-sn-glycerol 3-phosphate (13-methyl-tetradecanoyl, iso-C15)  (cytosol)
   Genes: WP_000616577.1 or BCERE0005_RS10185 or BCERE0005_RS01015 or WP_000277780.1
   MetaNetX MNXR28674

105. isopentadecanoyl-phosphatidate cytidylyltransferase (DASYNI15), EC 2.7.7.41
   CTP + H+ + 1,2-diisopentadecanoyl-sn-glycerol 3-phosphate (13-methyl-tetradecanoyl, iso-C15) => CDP-1,2-diisopentadecanoylglycerol (13-methyl-tetradecanoyl, iso-C15) + Diphosphate  (cytosol)
   Genes: BCERE0005_RS17900 or WP_000813592.1
   MetaNetX MNXR80504

106. isopentadecanoyl-CDPdiacylglycerolsn-glycerol-3-phosphate 3-phosphatidyltransferase (PGSAI15), EC 2.7.8.5
   CDP-1,2-diisopentadecanoylglycerol (13-methyl-tetradecanoyl, iso-C15) + Glycerol 3-phosphate => CMP + H+ + Phosphatidylglycerophosphate (13-methyltetradecanoyl, iso-C15)  (cytosol)
   Genes: BCERE0005_RS18095 or WP_001052970.1
   MetaNetX MNXR28719

107. isopentadecanoyl-Phosphatidylglycerophosphate phosphohydrolase (PGPPI15), EC 3.1.3.27
   H2O + Phosphatidylglycerophosphate (13-methyltetradecanoyl, iso-C15) => Phosphatidylglycerol (13-methyltetradecanoyl, iso-C15) + phosphate  (cytosol)
   Genes: WP_000665094.1 or (BCERE0005_RS22515 or BCERE0005_RS06120 or BCERE0005_RS10510)
   MetaNetX MNXR28725

108. isopentadecanoyl-CDPdiacylglycerol-serine O-phosphatidyltransferase (PSSAI15), EC 2.7.8.8
   CDP-1,2-diisopentadecanoylglycerol (13-methyl-tetradecanoyl, iso-C15) + L-serine => CMP + H+ + Phosphatidylserine (13-methyl-tetradecanoyl, iso-C15)  (cytosol)
   Genes: WP_000285417.1 or WP_000483080.1 or WP_033685785.1 or BCERE0005_RS06765 or BCERE0005_RS04635 or BCERE0005_RS16010
   MetaNetX MNXR28686

109. isopentadecanoyl-phosphatidylserine decarboxylase (PSDI15), EC 4.1.1.65
   H+ + Phosphatidylserine (13-methyl-tetradecanoyl, iso-C15) => CO2 + Phosphatidylethanolamine (13-methyl-tetradecanoyl, iso-C15)  (cytosol)
   Genes: BCERE0005_RS20180
   MetaNetX MNXR28692

110. isohexadecanoyl-glycerol-3-phosphate O-acyltransferase (G3PATI16), EC 2.3.1.15
   Glycerol 3-phosphate + H+ + fa6coa,Iso-C16:0 CoA Isohexadecanoyl-CoA => 1-isohexadecanoyl-sn-glycerol 3-phosphate (14-methyl-pentadecanoyl, iso-C16) + CoA  (cytosol)
   Genes: (WP_000258974.1 or WP_000610871.1) or (BCERE0005_RS16580 and BCERE0005_RS17745)
   MetaNetX MNXR28667

111. isohexadecanoyl-1-acylglycerol-3-phosphate O-acyltransferase (ACOAAGPATI16), EC 2.3.1.51
   1-isohexadecanoyl-sn-glycerol 3-phosphate (14-methyl-pentadecanoyl, iso-C16) + fa6coa,Iso-C16:0 CoA Isohexadecanoyl-CoA => CoA + H+ + 1,2-diisohexadecanoyl-sn-glycerol 3-phosphate (14-methyl-pentadecanoyl, iso-C16)  (cytosol)
   Genes: BCERE0005_RS10185 or WP_000616577.1 or WP_000277780.1 or BCERE0005_RS01015
   MetaNetX MNXR28676

112. isohexadecanoyl-phosphatidate cytidylyltransferase (DASYNI16), EC 2.7.7.41
   CTP + H+ + 1,2-diisohexadecanoyl-sn-glycerol 3-phosphate (14-methyl-pentadecanoyl, iso-C16) => CDP-1,2-diisohexadecanoylglycerol (14-methyl-pentadecanoyl, iso-C16) + Diphosphate  (cytosol)
   Genes: BCERE0005_RS17900 or WP_000813592.1
   MetaNetX MNXR80506

113. isohexadecanoyl-CDPdiacylglycerolsn-glycerol-3-phosphate 3-phosphatidyltransferase (PGSAI16), EC 2.7.8.5
   CDP-1,2-diisohexadecanoylglycerol (14-methyl-pentadecanoyl, iso-C16) + Glycerol 3-phosphate => CMP + H+ + Phosphatidylglycerophosphate (14-methylpentadecanoyl, iso-C16)  (cytosol)
   Genes: WP_001052970.1 or BCERE0005_RS18095
   MetaNetX MNXR28721

114. isohexadecanoyl-Phosphatidylglycerophosphate phosphohydrolase (PGPPI16), EC 3.1.3.27
   H2O + Phosphatidylglycerophosphate (14-methylpentadecanoyl, iso-C16) => Phosphatidylglycerol (14-methylpentadecanoyl, iso-C16) + phosphate  (cytosol)
   Genes: WP_000665094.1 or (BCERE0005_RS10510 or BCERE0005_RS06120 or BCERE0005_RS22515)
   MetaNetX MNXR28727

115. isohexadecanoyl-CDPdiacylglycerol-serine O-phosphatidyltransferase (PSSAI16), EC 2.7.8.8
   CDP-1,2-diisohexadecanoylglycerol (14-methyl-pentadecanoyl, iso-C16) + L-serine => CMP + H+ + Phosphatidylserine (14-methyl-pentadecanoyl, iso-C16)  (cytosol)
   Genes: WP_000483080.1 or WP_000285417.1 or BCERE0005_RS06765 or WP_033685785.1 or BCERE0005_RS04635 or BCERE0005_RS16010
   MetaNetX MNXR28688

116. isohexadecanoyl-phosphatidylserine decarboxylase (PSDI16), EC 4.1.1.65
   H+ + Phosphatidylserine (14-methyl-pentadecanoyl, iso-C16) => CO2 + Phosphatidylethanolamine (14-methyl-pentadecanoyl, iso-C16)  (cytosol)
   Genes: BCERE0005_RS20180
   MetaNetX MNXR28694

117. isoheptadecanoyl-glycerol-3-phosphate O-acyltransferase (G3PATI17), EC 2.3.1.15
   Glycerol 3-phosphate + fa11coa, Iso-C17:0 CoA Isoheptadecanoyl-CoA => 1-isoheptadecanoyl-sn-glycerol 3-phosphate (15-methyl-hexadecanoyl, iso-C17) + CoA  (cytosol)
   Genes: (WP_000610871.1 or WP_000258974.1) or (BCERE0005_RS16580 and BCERE0005_RS17745)
   MetaNetX MNXR28662

118. isoheptadecanoyl-1-acylglycerol-3-phosphate O-acyltransferase (ACOAAGPATI17), EC 2.3.1.51
   1-isoheptadecanoyl-sn-glycerol 3-phosphate (15-methyl-hexadecanoyl, iso-C17) + fa11coa, Iso-C17:0 CoA Isoheptadecanoyl-CoA => CoA + 1,2-diisoheptadecanoyl-sn-glycerol 3-phosphate (15-methyl-hexadecanoyl, iso-C17)  (cytosol)
   Genes: BCERE0005_RS10185 or WP_000616577.1 or WP_000277780.1 or BCERE0005_RS01015
   MetaNetX MNXR28672

119. isoheptadecanoyl-phosphatidate cytidylyltransferase (DASYNI17), EC 2.7.7.41
   CTP + H+ + 1,2-diisoheptadecanoyl-sn-glycerol 3-phosphate (15-methyl-hexadecanoyl, iso-C17) => CDP-1,2-diisoheptadecanoylglycerol (15-methyl-hexadecanoyl, iso-C17) + Diphosphate  (cytosol)
   Genes: BCERE0005_RS17900 or WP_000813592.1
   MetaNetX MNXR80501

120. isoheptadecanoyl-CDPdiacylglycerolsn-glycerol-3-phosphate 3-phosphatidyltransferase (PGSAI17), EC 2.7.8.5
   CDP-1,2-diisoheptadecanoylglycerol (15-methyl-hexadecanoyl, iso-C17) + Glycerol 3-phosphate => CMP + H+ + Phosphatidylglycerophosphate (15-methyl-hexadecanoyl, iso-C17)  (cytosol)
   Genes: BCERE0005_RS18095 or WP_001052970.1
   MetaNetX MNXR28716

121. isoheptadecanoyl-Phosphatidylglycerophosphate phosphohydrolase (PGPPI17), EC 3.1.3.27
   H2O + Phosphatidylglycerophosphate (15-methyl-hexadecanoyl, iso-C17) => Phosphatidylglycerol (15-methyl-hexadecanoyl, iso-C17) + phosphate  (cytosol)
   Genes: WP_000665094.1 or (BCERE0005_RS06120 or BCERE0005_RS10510 or BCERE0005_RS22515)
   MetaNetX MNXR28722

122. isoheptadecanoyl-CDPdiacylglycerol-serine O-phosphatidyltransferase (PSSAI17), EC 2.7.8.8
   CDP-1,2-diisoheptadecanoylglycerol (15-methyl-hexadecanoyl, iso-C17) + L-serine => CMP + H+ + Phosphatidylserine (15-methyl-hexadecanoyl, iso-C17)  (cytosol)
   Genes: BCERE0005_RS16010 or BCERE0005_RS04635 or WP_000285417.1 or WP_000483080.1 or BCERE0005_RS06765 or WP_033685785.1
   MetaNetX MNXR28683

123. isoheptadecanoyl-phosphatidylserine decarboxylase (PSDI17), EC 4.1.1.65
   H+ + Phosphatidylserine (15-methyl-hexadecanoyl, iso-C17) => CO2 + Phosphatidylethanolamine (15-methyl-hexadecanoyl, iso-C17)  (cytosol)
   Genes: BCERE0005_RS20180
   MetaNetX MNXR28689

124. glycerol-3-phosphate cytidylyltransferase (G3PCT), EC 2.7.7.39
   CTP + Glycerol 3-phosphate + H+ => CDPglycerol + Diphosphate  (cytosol)
   MetaNetX MNXR99874

125. Glycerol-3-Phosphate Dehydrogenase (NAD) (G3PD1), EC 1.1.1.94
   Glycerol 3-phosphate + NAD+ <=> Dihydroxyacetone phosphate + H+ + NADH  (cytosol)
   Genes: BCERE0005_RS07215 or BCERE0005_RS07215
   MetaNetX MNXR2438

126. Alkaline Phosphatase (ALKP), EC 3.1.3.1
   Dihydroxyacetone phosphate + H2O => glycerone + phosphate  (cytosol)
   Genes: WP_000434878.1 or WP_000880691.1 or WP_000714912.1 or WP_000437066.1 or WP_000418924.1 or BCERE0005_RS13570 or WP_000454754.1 or WP_000347517.1 or WP_000935919.1 or BCERE0005_RS20140
   MetaNetX MNXR662

127. Acyl-CoA:glycerone-phosphate O-acyltransferase (GPOAT)
   Acyl coenzyme A + Dihydroxyacetone phosphate <=> 1-acylglycerone 3-phosphate(2-) + CoA + H+  (cytosol)
   Genes: BCERE0005_RS25450 or WP_001121538.1

128. glycerol-3-phosphate dehydrogenase (NADP) (G3PD2), EC 1.1.1.94
   Glycerol 3-phosphate + NADP+ => Dihydroxyacetone phosphate + H+ + NADPH  (cytosol)
   Genes: BCERE0005_RS07215 or BCERE0005_RS07215
   Rhea 11099; KEGG R00844; MetaNetX MNXR99877

129. glycerol-3-phosphate dehydrogenase (ubiquinone-8) (G3PD5), EC 1.1.99.5
   Glycerol 3-phosphate + Ubiquinone-8 => Dihydroxyacetone phosphate + Ubiquinol-8  (cytosol)
   Genes: WP_000672818.1
   MetaNetX MNXR69074

130. glycerol-3-phosphate dehydrogenase (menaquinone-8) (G3PD6), EC 1.1.99.5
   Glycerol 3-phosphate + Menaquinone 8 => Dihydroxyacetone phosphate + Menaquinol 8  (cytosol)
   Genes: BCERE0005_RS04995
   MetaNetX MNXR26706

131. glycerol-3-phosphate dehydrogenase (demethylmenaquinone-8) (G3PD7), EC 1.1.99.5
   2-Demethylmenaquinone 8 + Glycerol 3-phosphate => 2-Demethylmenaquinol 8 + Dihydroxyacetone phosphate  (cytosol)
   Genes: BCERE0005_RS04995
   MetaNetX MNXR69075

132. glycerol 3 phosphate dehydrogenase FAD irreversible (G3PD8i)
   FAD + Glycerol 3-phosphate => Dihydroxyacetone phosphate + FADH2  (cytosol)
   Genes: BCERE0005_RS04995 or WP_000672818.1

133. Phosphatidylserine syntase (n-C14:0) (PSSA140), EC 2.7.8.8
   CDP-1,2-ditetradecanoylglycerol + L-serine => CMP + H+ + phosphatidylserine (ditetradecanoyl, n-C14:0)  (cytosol)
   Genes: BCERE0005_RS16010 or BCERE0005_RS04635 or WP_033685785.1 or BCERE0005_RS06765 or WP_000483080.1 or WP_000285417.1
   MetaNetX MNXR69813

134. Phosphatidylserine decarboxylase (n-C14:0) (PSD140), EC 4.1.1.65
   H+ + phosphatidylserine (ditetradecanoyl, n-C14:0) => CO2 + phosphatidylethanolamine (ditetradecanoyl, n-C14:0)  (cytosol)
   Genes: BCERE0005_RS20180
   MetaNetX MNXR69802

135. anteisopentadecanoyl-UDP-glucosyltransferase (monoglucosyl) (AIPDUDPMG)
   1,2-Dianteisopentadecanoyl-sn-glycerol + UDPglucose <=> H+ + Monoglucosyl-1,2 dianteisopentadecanoylglycerol + UDP  (cytosol)
   Genes: BCERE0005_RS02280
   MetaNetX MNXR80532

136. anteisopentadecanoyl-UDP-glucosyltransferase (diglucosyl) (AIPDUDPG)
   Monoglucosyl-1,2 dianteisopentadecanoylglycerol + UDPglucose <=> Diglucosyl-1,2 dianteisopentadecanoylglycerol + H+ + UDP  (cytosol)
   Genes: BCERE0005_RS02280
   MetaNetX MNXR80523

137. apolipoprotein N acyl transferase (APAT), EC 2.3.1.-
   Acetyl-CoA + H2O + 2,3,4,5-Tetrahydrodipicolinate <=> N Acetyl L 2 amino 6 oxopimelate + CoA  (cytosol)
   Genes: 526967.3.4263.peg
   MetaNetX MNXR7835

138. 6-carboxyhexanoate-CoA ligase (CHCOAL), EC 6.2.1.14
   ATP + CoA + Pimelate => AMP + Pimeloyl-CoA + Diphosphate  (cytosol)
   MetaNetX MNXR1141

139. CTP:D-fructose-6-phosphate 1-phosphotransferase (CTPF6PT)
   CTP + D-Fructose 6-phosphate <=> CDP + D-Fructose 1,6-bisphosphate + H+  (cytosol)
   Genes: BCERE0005_RS00050 or BCERE0005_RS00045 or WP_000148218.1

140. 1,2-Diacyl-3-beta-D-galactosyl-sn-glycerol acylhydrolase (DABGGAH)
   D-Galactosyldiacylglycerol + 2 H2O <=> Galactosylglycerol + 2 R total + 2 H+  (cytosol)
   Genes: BCERE0005_RS26260

141. diacylglycerol kinase (n-C12:0) (DAGK120), EC 2.7.1.107
   1,2-Diacyl-sn-glycerol (didodecanoyl, n-C12:0) + ATP => ADP + H+ + 1,2-didodecanoyl-sn-glycerol 3-phosphate  (cytosol)
   Genes: WP_000977680.1 or BCERE0005_RS19430 or WP_000715469.1 or WP_000085763.1
   MetaNetX MNXR94179

142. diacylglycerol kinase (n-C14:0) (DAGK140), EC 2.7.1.107
   1,2-Diacyl-sn-glycerol (ditetradecanoyl, n-C14:0) + ATP => ADP + H+ + 1,2-ditetradecanoyl-sn-glycerol 3-phosphate  (cytosol)
   Genes: WP_000085763.1 or WP_000715469.1 or BCERE0005_RS19430 or WP_000977680.1
   MetaNetX MNXR94180

143. diacylglycerol kinase (n-C14:1) (DAGK141), EC 2.7.1.107
   1,2-Diacyl-sn-glycerol (ditetradec-7-enoyl, n-C14:1) + ATP => ADP + H+ + 1,2-ditetradec-7-enoyl-sn-glycerol 3-phosphate  (cytosol)
   Genes: BCERE0005_RS19430 or WP_000715469.1 or WP_000085763.1 or WP_000977680.1
   MetaNetX MNXR94181

144. diacylglycerol kinase (n-C16:0) (DAGK160), EC 2.7.1.107
   1,2-Diacyl-sn-glycerol (dihexadecanoyl, n-C16:0) + ATP => ADP + H+ + 1,2-dihexadecanoyl-sn-glycerol 3-phosphate  (cytosol)
   Genes: WP_000977680.1 or WP_000715469.1 or WP_000085763.1 or BCERE0005_RS19430
   MetaNetX MNXR82117

145. diacylglycerol kinase (n-C16:1) (DAGK161), EC 2.7.1.107
   1,2-Diacyl-sn-glycerol (dihexadec-9-enoyl, n-C16:1) + ATP => ADP + H+ + 1,2-dihexadec-9-enoyl-sn-glycerol 3-phosphate  (cytosol)
   Genes: WP_000085763.1 or WP_000715469.1 or BCERE0005_RS19430 or WP_000977680.1
   MetaNetX MNXR94182

146. diacylglycerol kinase (n-C18:0) (DAGK180), EC 2.7.1.107
   1,2-Diacyl-sn-glycerol (dioctadecanoyl, n-C18:0) + ATP => ADP + H+ + 1,2-dioctadecanoyl-sn-glycerol 3-phosphate  (cytosol)
   Genes: WP_000715469.1 or WP_000085763.1 or BCERE0005_RS19430 or WP_000977680.1
   MetaNetX MNXR94183

147. diacylglycerol kinase (n-C18:1) (DAGK181), EC 2.7.1.107
   1,2-Diacyl-sn-glycerol (dioctadec-11-enoyl, n-C18:1) + ATP => ADP + H+ + 1,2-dioctadec-11-enoyl-sn-glycerol 3-phosphate  (cytosol)
   Genes: WP_000715469.1 or WP_000085763.1 or BCERE0005_RS19430 or WP_000977680.1
   MetaNetX MNXR94184

148. Ethanolamine-Phosphate Cytidylyltransferase (EPCTX), EC 2.7.7.14
   (2-Aminoethyl)phosphonate + CTP + H+ => CMP-2-aminoethylphosphonate + Diphosphate  (cytosol)
   Genes: BCERE0005_RS20210

149. Glycerophosphodiester Phosphodiesterase (Glycerophosphocholine) (GPDDA1), EC 3.1.4.2, 3.1.4.46
   sn-Glycero-3-phosphocholine + H2O => Choline + Glycerol 3-phosphate + H+  (cytosol)
   Genes: (WP_001226349.1 or WP_000725620.1 or WP_001164704.1 or WP_001037574.1 or BCERE0005_RS02770 or BCERE0005_RS27580 or BCERE0005_RS25295) or (BCERE0005_RS11935 or BCERE0005_RS15935)
   Rhea 16064; KEGG R01030; MetaNetX MNXR100410

150. Choline dehydrogenase (NADP) (CHOLDH)
   Choline + NADP+ <=> betaine aldehyde + H+ + NADPH  (cytosol)
   Genes: WP_000645243.1 or WP_000644610.1 or BCERE0005_RS12010 or WP_000901746.1 or BCERE0005_RS10310 or WP_001158676.1 or BCERE0005_RS20525

151. Phosphatidylcholine:Sterol O-Acyltransferase (HMR_0634), EC 2.3.1.43
   cholesterol + Phosphatidylcholine => lysophosphatidylcholine + cholesterol ester  (cytosol)
   Genes: BCERE0005_RS19050 or WP_001077284.1
   Rhea 21207; KEGG R02114

152. Lysolecithin 2,3-acylmutase (LPCHOL23AM)
   2-Acyl-Sn-Glycero-3-Phosphocholine <=> lysophosphatidylcholine  (cytosol)
   Genes: BCERE0005_RS00790 or WP_000521476.1

153. Lysoplasmalogen Ethanolamine Phosphohydrolase (HMR_7606), EC 3.1.4.38
   1-(1-Alkenyl)-Sn-Glycero-3-Phosphoethanolamine + H2O => 1-(1-Alkenyl)-Sn-Glycerol + O-phosphonatoethanaminium(1-) + H+  (cytosol)
   Genes: WP_000676786.1
   Rhea 36202; KEGG R07380

154. Phosphoethanolamine Cytidyltransferase (PETHCT), EC 2.7.7.14
   CTP + O-phosphonatoethanaminium(1-) + H+ => CDP-ethanolamine(1-) + Diphosphate  (cytosol)
   Genes: BCERE0005_RS20210
   Rhea 24595; KEGG R02038; MetaNetX MNXR102498

155. Alkyl Acylglycerol Phosphoethanolamine Transferase (AGLPET)
   1-alkyl 2-acylglycerol + CDP-ethanolamine(1-) + H+ => 1-alkyl 2-acylglycerol 3-phosphoethanolamine + CMP + H2O  (cytosol)
   Genes: WP_000893060.1 or BCERE0005_RS17440

156. anteisoheptadecanoyl-Diacylglycerol kinase (IAHDGK), EC 2.7.1.107
   1,2-Dianteisoheptadecanoyl-sn-glycerol + ATP => ADP + H+ + 1,2-dianteisoheptadecanoyl-sn-glycerol 3-phosphate (14-methyl-hexadecanoyl, anteiso-C17)  (cytosol)
   Genes: WP_000977680.1 or BCERE0005_RS19430 or WP_000715469.1 or WP_000085763.1
   MetaNetX MNXR28711

157. anteisopentadecanoyl-Diacylglycerol kinase (IAPDGK), EC 2.7.1.107
   1,2-Dianteisopentadecanoyl-sn-glycerol + ATP => ADP + H+ + 1,2-dianteisopentadecanoyl-sn-glycerol 3-phosphate (12-methyl-tetradecanoyl, anteiso-C15)  (cytosol)
   Genes: WP_000977680.1 or BCERE0005_RS19430 or WP_000715469.1 or WP_000085763.1
   MetaNetX MNXR28714

158. isoheptadecanoyl-Diacylglycerol kinase (IHDGK), EC 2.7.1.107
   1,2-Diisoheptadecanoyl-sn-glycerol + ATP => ADP + H+ + 1,2-diisoheptadecanoyl-sn-glycerol 3-phosphate (15-methyl-hexadecanoyl, iso-C17)  (cytosol)
   Genes: BCERE0005_RS19430 or WP_000085763.1 or WP_000715469.1 or WP_000977680.1
   MetaNetX MNXR28710

159. isohexadecanoyl-Diacylglycerol kinase (IHXDGK), EC 2.7.1.107
   1,2-Diisohexadecanoyl-sn-glycerol + ATP => ADP + H+ + 1,2-diisohexadecanoyl-sn-glycerol 3-phosphate (14-methyl-pentadecanoyl, iso-C16)  (cytosol)
   Genes: WP_000977680.1 or WP_000085763.1 or WP_000715469.1 or BCERE0005_RS19430
   MetaNetX MNXR28715

160. isopentadecanoyl-Diacylglycerol kinase (IPDGK), EC 2.7.1.107
   1,2-Diisopentadecanoyl-sn-glycerol + ATP => ADP + H+ + 1,2-diisopentadecanoyl-sn-glycerol 3-phosphate (13-methyl-tetradecanoyl, iso-C15)  (cytosol)
   Genes: WP_000977680.1 or BCERE0005_RS19430 or WP_000715469.1 or WP_000085763.1
   MetaNetX MNXR28713

161. isotetradecanoyl-Diacylglycerol kinase (ITDGK), EC 2.7.1.107
   1,2-Diisotetradecanoyl-sn-glycerol + ATP => ADP + H+ + 1,2-diisotetradecanoyl-sn-glycerol 3-phosphate (12-methyl-tridecanoyl, iso-C14)  (cytosol)
   Genes: WP_000977680.1 or WP_000715469.1 or WP_000085763.1 or BCERE0005_RS19430
   MetaNetX MNXR28712

162. Lysophospholipase L1 (2-acylglycerophosphoethanolamine, n-C12:0) (LPLIPAL1E120), EC 3.1.1.5
   1-Acyl-sn-glycero-3-phosphoethanolamine (n-C12:0) + H2O => laurate + sn-Glycero-3-phosphoethanolamine + H+  (cytosol)
   Genes: BCERE0005_RS08595 or BCERE0005_RS22505
   MetaNetX MNXR94194

163. Glycerophosphodiester phosphodiesterase (Glycerophosphoethanolamine) (GPDDA2), EC 3.1.4.46
   sn-Glycero-3-phosphoethanolamine + H2O => Ethanolamine + Glycerol 3-phosphate + H+  (cytosol)
   Genes: (WP_001037574.1 or WP_001164704.1 or BCERE0005_RS02770 or WP_000725620.1 or WP_001226349.1 or BCERE0005_RS27580 or BCERE0005_RS25295) or (BCERE0005_RS11935 or BCERE0005_RS15935)
   MetaNetX MNXR2803

164. Lysophospholipase L1 (2-acylglycerophosphoethanolamine, n-C14:0) (LPLIPAL1E140), EC 3.1.1.5
   1-Acyl-sn-glycero-3-phosphoethanolamine (n-C14:0) + H2O => sn-Glycero-3-phosphoethanolamine + H+ + tetradecanoate (n-C14:0)  (cytosol)
   Genes: BCERE0005_RS08595 or BCERE0005_RS22505
   MetaNetX MNXR3277

165. Lysophospholipase L1 (2-acylglycerophosphoethanolamine, n-C14:1) (LPLIPAL1E141), EC 3.1.1.5
   1-Acyl-sn-glycero-3-phosphoethanolamine (n-C14:1) + H2O => sn-Glycero-3-phosphoethanolamine + H+ + tetradecenoate (n-C14:1)  (cytosol)
   Genes: BCERE0005_RS22505 or BCERE0005_RS08595
   MetaNetX MNXR94195

166. Lysophospholipase L1 (2-acylglycerophosphoethanolamine, n-C16:0) (LPLIPAL1E160), EC 3.1.1.5
   1-Acyl-sn-glycero-3-phosphoethanolamine (n-C16:0) + H2O => sn-Glycero-3-phosphoethanolamine + H+ + Hexadecanoate (n-C16:0)  (cytosol)
   Genes: BCERE0005_RS08595 or BCERE0005_RS22505
   MetaNetX MNXR3279

167. Lysophospholipase L1 (2-acylglycerophosphoethanolamine, n-C16:1) (LPLIPAL1E161), EC 3.1.1.5
   1-Acyl-sn-glycero-3-phosphoethanolamine (n-C16:1) + H2O => sn-Glycero-3-phosphoethanolamine + H+ + Hexadecenoate (n-C16:1)  (cytosol)
   Genes: BCERE0005_RS22505 or BCERE0005_RS08595
   MetaNetX MNXR94196

168. Lysophospholipase L1 (2-acylglycerophosphoethanolamine, n-C18:0) (LPLIPAL1E180), EC 3.1.1.5
   1-Acyl-sn-glycero-3-phosphoethanolamine (n-C18:0) + H2O => sn-Glycero-3-phosphoethanolamine + H+ + octadecanoate (n-C18:0)  (cytosol)
   Genes: BCERE0005_RS08595 or BCERE0005_RS22505
   MetaNetX MNXR80382

169. Lysophospholipase L1 (2-acylglycerophosphoethanolamine, n-C18:1) (LPLIPAL1E181), EC 3.1.1.5
   1-Acyl-sn-glycero-3-phosphoethanolamine (n-C18:1) + H2O => sn-Glycero-3-phosphoethanolamine + H+ + octadecenoate (n-C18:1)  (cytosol)
   Genes: BCERE0005_RS08595 or BCERE0005_RS22505
   MetaNetX MNXR80383

170. Lysophospholipase L1 (2-acylglycerophosphoglycerol, n-C12:0) (LPLIPAL1G120), EC 3.1.1.5
   1-Acyl-sn-glycero-3-phosphoglycerol (n-C12:0) + H2O => laurate + Glycerophosphoglycerol + H+  (cytosol)
   Genes: BCERE0005_RS22505 or BCERE0005_RS08595
   MetaNetX MNXR94197

171. Glycerophosphodiester phosphodiesterase (Glycerophosphoglycerol) (GPDDA4), EC 3.1.4.46
   Glycerophosphoglycerol + H2O => Glycerol 3-phosphate + Glycerol + H+  (cytosol)
   Genes: (WP_000725620.1 or BCERE0005_RS02770 or WP_001037574.1 or WP_001164704.1 or WP_001226349.1 or BCERE0005_RS25295 or BCERE0005_RS27580) or (BCERE0005_RS15935 or BCERE0005_RS11935)
   MetaNetX MNXR69183

172. Lysophospholipase L1 (2-acylglycerophosphoglycerol, n-C14:0) (LPLIPAL1G140), EC 3.1.1.5
   1-Acyl-sn-glycero-3-phosphoglycerol (n-C14:0) + H2O => Glycerophosphoglycerol + H+ + tetradecanoate (n-C14:0)  (cytosol)
   Genes: BCERE0005_RS22505 or BCERE0005_RS08595
   MetaNetX MNXR94198

173. Lysophospholipase L1 (2-acylglycerophosphoglycerol, n-C14:1) (LPLIPAL1G141), EC 3.1.1.5
   1-Acyl-sn-glycero-3-phosphoglycerol (n-C14:1) + H2O => Glycerophosphoglycerol + H+ + tetradecenoate (n-C14:1)  (cytosol)
   Genes: BCERE0005_RS22505 or BCERE0005_RS08595
   MetaNetX MNXR94199

174. Lysophospholipase L1 (2-acylglycerophosphoglycerol, n-C16:0) (LPLIPAL1G160), EC 3.1.1.5
   1-Acyl-sn-glycero-3-phosphoglycerol (n-C16:0) + H2O => Glycerophosphoglycerol + H+ + Hexadecanoate (n-C16:0)  (cytosol)
   Genes: BCERE0005_RS08595 or BCERE0005_RS22505
   MetaNetX MNXR94200

175. Lysophospholipase L1 (2-acylglycerophosphoglycerol, n-C16:1) (LPLIPAL1G161), EC 3.1.1.5
   1-Acyl-sn-glycero-3-phosphoglycerol (n-C16:1) + H2O => Glycerophosphoglycerol + H+ + Hexadecenoate (n-C16:1)  (cytosol)
   Genes: BCERE0005_RS08595 or BCERE0005_RS22505
   MetaNetX MNXR94201

176. Lysophospholipase L1 (2-acylglycerophosphoglycerol, n-C18:0) (LPLIPAL1G180), EC 3.1.1.5
   1-Acyl-sn-glycero-3-phosphoglycerol (n-C18:0) + H2O => Glycerophosphoglycerol + H+ + octadecanoate (n-C18:0)  (cytosol)
   Genes: BCERE0005_RS22505 or BCERE0005_RS08595
   MetaNetX MNXR94202

177. Lysophospholipase L1 (2-acylglycerophosphoglycerol, n-C18:1) (LPLIPAL1G181), EC 3.1.1.5
   1-Acyl-sn-glycero-3-phosphoglycerol (n-C18:1) + H2O => Glycerophosphoglycerol + H+ + octadecenoate (n-C18:1)  (cytosol)
   Genes: BCERE0005_RS08595 or BCERE0005_RS22505
   MetaNetX MNXR69346

178. Lysophospholipase L2 (2-acylglycerophosphotidate, n-C12:0) (LPLIPAL2A120), EC 3.1.1.5
   2-dodecanoyl-sn-glycerol 3-phosphate + H2O => laurate + Glycerol 3-phosphate + 2 H+  (cytosol)
   Genes: BCERE0005_RS22505 or BCERE0005_RS08595
   MetaNetX MNXR69347

179. Lysophospholipase L2 (2-acylglycerophosphotidate, n-C14:0) (LPLIPAL2A140), EC 3.1.1.5
   2-tetradecanoyl-sn-glycerol 3-phosphate + H2O => Glycerol 3-phosphate + 2 H+ + tetradecanoate (n-C14:0)  (cytosol)
   Genes: BCERE0005_RS08595 or BCERE0005_RS22505
   MetaNetX MNXR69348

180. Lysophospholipase L2 (2-acylglycerophosphotidate, n-C14:1) (LPLIPAL2A141), EC 3.1.1.5
   2-tetradec-7-enoyl-sn-glycerol 3-phosphate + H2O => Glycerol 3-phosphate + 2 H+ + tetradecenoate (n-C14:1)  (cytosol)
   Genes: BCERE0005_RS22505 or BCERE0005_RS08595
   MetaNetX MNXR69349

181. Lysophospholipase L2 (2-acylglycerophosphotidate, n-C16:0) (LPLIPAL2A160), EC 3.1.1.5
   2-hexadecanoyl-sn-glycerol 3-phosphate + H2O => Glycerol 3-phosphate + 2 H+ + Hexadecanoate (n-C16:0)  (cytosol)
   Genes: BCERE0005_RS08595 or BCERE0005_RS22505
   MetaNetX MNXR83224

182. Lysophospholipase L2 (2-acylglycerophosphotidate, n-C16:1) (LPLIPAL2A161), EC 3.1.1.5
   2-hexadec-9-enoyl-sn-glycerol 3-phosphate + H2O => Glycerol 3-phosphate + 2 H+ + Hexadecenoate (n-C16:1)  (cytosol)
   Genes: BCERE0005_RS08595 or BCERE0005_RS22505
   MetaNetX MNXR80385

183. Lysophospholipase L2 (2-acylglycerophosphotidate, n-C18:0) (LPLIPAL2A180), EC 3.1.1.5
   2-octadecanoyl-sn-glycerol 3-phosphate + H2O => Glycerol 3-phosphate + 2 H+ + octadecanoate (n-C18:0)  (cytosol)
   Genes: BCERE0005_RS22505 or BCERE0005_RS08595
   MetaNetX MNXR83225

184. Lysophospholipase L2 (2-acylglycerophosphotidate, n-C18:1) (LPLIPAL2A181), EC 3.1.1.5
   2-octadec-11-enoyl-sn-glycerol 3-phosphate + H2O => Glycerol 3-phosphate + 2 H+ + octadecenoate (n-C18:1)  (cytosol)
   Genes: BCERE0005_RS22505 or BCERE0005_RS08595
   MetaNetX MNXR69352

185. Lysophospholipase L2 (2-acylglycerophosphoethanolamine, n-C12:0) (LPLIPAL2E120), EC 3.1.1.5
   2-Acyl-sn-glycero-3-phosphoethanolamine (n-C12:0) + H2O => laurate + sn-Glycero-3-phosphoethanolamine + H+  (cytosol)
   Genes: BCERE0005_RS08595 or BCERE0005_RS22505
   MetaNetX MNXR94217

186. Lysophospholipase L2 (2-acylglycerophosphoethanolamine, n-C14:0) (LPLIPAL2E140), EC 3.1.1.5
   2-Acyl-sn-glycero-3-phosphoethanolamine (n-C14:0) + H2O => sn-Glycero-3-phosphoethanolamine + H+ + tetradecanoate (n-C14:0)  (cytosol)
   Genes: BCERE0005_RS08595 or BCERE0005_RS22505
   MetaNetX MNXR3312

187. Lysophospholipase L2 (2-acylglycerophosphoethanolamine, n-C14:1) (LPLIPAL2E141), EC 3.1.1.5
   2-Acyl-sn-glycero-3-phosphoethanolamine (n-C14:1) + H2O => sn-Glycero-3-phosphoethanolamine + H+ + tetradecenoate (n-C14:1)  (cytosol)
   Genes: BCERE0005_RS08595 or BCERE0005_RS22505
   MetaNetX MNXR94218

188. Lysophospholipase L2 (2-acylglycerophosphoethanolamine, n-C16:0) (LPLIPAL2E160), EC 3.1.1.5
   2-Acyl-sn-glycero-3-phosphoethanolamine (n-C16:0) + H2O => sn-Glycero-3-phosphoethanolamine + H+ + Hexadecanoate (n-C16:0)  (cytosol)
   Genes: BCERE0005_RS08595 or BCERE0005_RS22505
   MetaNetX MNXR69370

189. Lysophospholipase L2 (2-acylglycerophosphoethanolamine, n-C16:1) (LPLIPAL2E161), EC 3.1.1.5
   2-Acyl-sn-glycero-3-phosphoethanolamine (n-C16:1) + H2O => sn-Glycero-3-phosphoethanolamine + H+ + Hexadecenoate (n-C16:1)  (cytosol)
   Genes: BCERE0005_RS08595 or BCERE0005_RS22505
   MetaNetX MNXR94219

190. Lysophospholipase L2 (2-acylglycerophosphoethanolamine, n-C18:0) (LPLIPAL2E180), EC 3.1.1.5
   2-Acyl-sn-glycero-3-phosphoethanolamine (n-C18:0) + H2O => sn-Glycero-3-phosphoethanolamine + H+ + octadecanoate (n-C18:0)  (cytosol)
   Genes: BCERE0005_RS22505 or BCERE0005_RS08595
   MetaNetX MNXR69371

191. Lysophospholipase L2 (2-acylglycerophosphoethanolamine, n-C18:1) (LPLIPAL2E181), EC 3.1.1.5
   2-Acyl-sn-glycero-3-phosphoethanolamine (n-C18:1) + H2O => sn-Glycero-3-phosphoethanolamine + H+ + octadecenoate (n-C18:1)  (cytosol)
   Genes: BCERE0005_RS08595 or BCERE0005_RS22505
   MetaNetX MNXR94220

192. Lysophospholipase L2 (2-acylglycerophosphoglycerol, n-C12:0) (LPLIPAL2G120), EC 3.1.1.5
   2-Acyl-sn-glycero-3-phosphoglycerol (n-C12:0) + H2O => laurate + Glycerophosphoglycerol + H+  (cytosol)
   Genes: BCERE0005_RS22505 or BCERE0005_RS08595
   MetaNetX MNXR94221

193. Lysophospholipase L2 (2-acylglycerophosphoglycerol, n-C14:0) (LPLIPAL2G140), EC 3.1.1.5
   2-Acyl-sn-glycero-3-phosphoglycerol (n-C14:0) + H2O => Glycerophosphoglycerol + H+ + tetradecanoate (n-C14:0)  (cytosol)
   Genes: BCERE0005_RS08595 or BCERE0005_RS22505
   MetaNetX MNXR94222

194. Lysophospholipase L2 (2-acylglycerophosphoglycerol, n-C14:1) (LPLIPAL2G141), EC 3.1.1.5
   2-Acyl-sn-glycero-3-phosphoglycerol (n-C14:1) + H2O => Glycerophosphoglycerol + H+ + tetradecenoate (n-C14:1)  (cytosol)
   Genes: BCERE0005_RS08595 or BCERE0005_RS22505
   MetaNetX MNXR94223

195. Lysophospholipase L2 (2-acylglycerophosphoglycerol, n-C16:0) (LPLIPAL2G160), EC 3.1.1.5
   2-Acyl-sn-glycero-3-phosphoglycerol (n-C16:0) + H2O => Glycerophosphoglycerol + H+ + Hexadecanoate (n-C16:0)  (cytosol)
   Genes: BCERE0005_RS08595 or BCERE0005_RS22505
   MetaNetX MNXR94224

196. Lysophospholipase L2 (2-acylglycerophosphoglycerol, n-C16:1) (LPLIPAL2G161), EC 3.1.1.5
   2-Acyl-sn-glycero-3-phosphoglycerol (n-C16:1) + H2O => Glycerophosphoglycerol + H+ + Hexadecenoate (n-C16:1)  (cytosol)
   Genes: BCERE0005_RS22505 or BCERE0005_RS08595
   MetaNetX MNXR94225

197. Lysophospholipase L2 (2-acylglycerophosphoglycerol, n-C18:0) (LPLIPAL2G180), EC 3.1.1.5
   2-Acyl-sn-glycero-3-phosphoglycerol (n-C18:0) + H2O => Glycerophosphoglycerol + H+ + octadecanoate (n-C18:0)  (cytosol)
   Genes: BCERE0005_RS08595 or BCERE0005_RS22505
   MetaNetX MNXR94226

198. Lysophospholipase L2 (2-acylglycerophosphoglycerol, n-C18:1) (LPLIPAL2G181), EC 3.1.1.5
   2-Acyl-sn-glycero-3-phosphoglycerol (n-C18:1) + H2O => Glycerophosphoglycerol + H+ + octadecenoate (n-C18:1)  (cytosol)
   Genes: BCERE0005_RS22505 or BCERE0005_RS08595
   MetaNetX MNXR94227

199. CTP:N-methylethanolamine-phosphate cytidylyltransferase (MEAPCT)
   N-methylethanolaminium phosphate(1-) + CTP + H+ <=> CDP-N-methylethanolamine + Diphosphate  (cytosol)
   Genes: WP_000288287.1 or BCERE0005_RS00390